Pichia pastoris (Fxe/biomodels): Biosynthesis of FAB
Organism: Komagataella pastoris
4 reactions.

reaction | equation | compartment | EC | gene rule | PMID
r1100: FAB, polymerization of amino acids | 39.3881 ATP + 39.3881 H2O + 0.5591 L-Alanine + 0.4731 L-Glutamate + 0.387 L-Aspartate + 0.43 L-Arginine + 0.215 L-Asparagine + 0.55901 L-Glutamine + 0.5161 L-Proline + 0.387 L-Lysine + 0.6021 Glycine + 0.6451 L-Valine + 0.7741 L-Leucine + 0.215 L-Isoleucine + 0.387 L-Phenylalanine + 0.387 L-Tyrosine + 1.3761 L-Serine + 0.086 L-Tryptophan + 0.7311 L-Threonine + 0.215 L-Cysteine + 0.043 L-Methionine + 0.172 L-Histidine => 39.3881 ADP + 39.3881 Orthophosphate + FABaa | cytoplasm | - | - | -
r1102: FAB biosynthesis | 0.997 FABaa + 0.0029 FABrna + 2.8e-05 FABdna => FAB | cytoplasm | - | - | -
r1101: FAB, polymerization of deoxynucleotides | 10.447 ATP + 10.447 H2O + 0.569 dGMP + 1.182 dAMP + 0.584 dCMP + 0.737 dTMP => 10.447 ADP + 10.447 Orthophosphate + FABdna | cytoplasm | - | - | -
r1103: FAB, polymerization of nucleotides | 7.374 ATP + 7.374 H2O + 0.737 AMP + 0.584 GMP + 1.182 UMP + 0.569 CMP => 7.374 ADP + 7.374 Orthophosphate + FABrna | cytoplasm | - | - | -